AGORA2 Staphylococcus aureus subsp aureus RN4220: Heme synthesis
Organism: Staphylococcus aureus subsp aureus RN4220
10 reactions and 10 genes.

reaction | equation | compartment | EC | gene rule | PMID
G1SAT: glutamate-1-semialdehyde aminotransferase | L-Glutamate 1-semialdehyde <-> 5-Amino-4-oxopentanoate | cytosol | 5.4.3.8 | GG5_RS0102685 or GG5_RS0113080 | -
PPBNGS: Porphobilinogen Synthase | 2 5-Amino-4-oxopentanoate -> 2 Water + proton + Porphobilinogen | cytosol | 4.2.1.24 | GG5_RS0113085 | -
HMBS: Hydroxymethylbilane Synthase | Water + 4 Porphobilinogen -> Hydroxymethylbilane + 4 Ammonium | cytosol | 2.5.1.61, 4.3.1.8 | GG5_RS0113095 | -
UPP3S: Uroporphyrinogen-Iii Synthase | Hydroxymethylbilane -> Water + Uroporphyrinogen III | cytosol | 4.2.1.75 | GG5_RS0113090 | -
UPPDC1: Uroporphyrinogen Decarboxylase (Uroporphyrinogen Iii) | 4 proton + Uroporphyrinogen III -> 4 Carbon dioxide + Coproporphyrinogen III | cytosol | 4.1.1.37 | GG5_RS0106815 | -
CPPPGO: Coproporphyrinogen Oxidase (O2 Required) | Coproporphyrinogen III + 2 proton + O2 -> 2 Carbon dioxide + 2 Water + Protoporphyrinogen IX | cytosol | 1.3.3.3 | GG5_RS0106105 | -
PPPH: protoporphyrin hydrolase | 3 O2 + 2 Protoporphyrinogen IX -> 6 Water + 2 Protoporphyrin | cytosol | 1.3.3.4 | GG5_RS0106825 | -
FCLTc: Ferrochelatase, Cytosol | Fe2+ + Protoporphyrin -> 2 proton + Protoheme | cytosol | - | GG5_RS0106820 | -
HEMEOS: Heme O synthase | Farnesyl diphosphate + Water + Protoheme -> Heme O + Diphosphate | cytosol | 2.5.1.- | GG5_RS0102315 | -
UPPDC2b: uroporphyrinogen decarboxylase (uroporphyrinogen I) | UroporphyrinogenI + 4 proton -> 4 Carbon dioxide + Coproporphyrinogen I | cytosol | 4.1.1.37 | GG5_RS0106815 | -